1262942.0 (lanl/friendlyNets): One carbon pool by folate
Organism: Roseburia sp. CAG:182
9 reactions and 7 genes.
The model file names no subsystems; reactions are grouped by the subsystem or pathway that their identifiers have in BiGG, VMH, KEGG or MetaCyc, so a group may be only a fragment of its pathway.

1. 5-methyltetrahydrofolate:NADP+ oxidoreductase, EC 1.5.1.20
   5-Methyltetrahydrofolate + NADP <-> 5-10-Methylenetetrahydrofolate + NADPH + H+  (cytosol)
   Genes: CDF42449.1

2. 5,10-methylenetetrahydrofolate:NADP+ oxidoreductase, EC 1.5.1.5
   NADP + 5-10-Methylenetetrahydrofolate <-> 5-10-Methenyltetrahydrofolate + NADPH  (cytosol)
   Genes: CDF43563.1

3. 5,10-Methenyltetrahydrofolate 5-hydrolase(decyclizing), EC 3.5.4.9
   H2O + 5-10-Methenyltetrahydrofolate <-> H+ + 10-Formyltetrahydrofolate  (cytosol)
   Genes: CDF43563.1

4. rxn03005, EC 2.1.2.2
   N-Formyl-GAR + 2 H+ + Tetrahydrofolate <-> GAR + H2O + 5-10-Methenyltetrahydrofolate  (cytosol)
   Genes: CDF43103.1

5. S-Aminomethyldihydrolipoylprotein:(6S)-tetrahydrofolate aminomethyltransferase (ammonia-forming), EC 2.1.2.10
   H2O + 5-10-Methenyltetrahydrofolate <-> H+ + 5-Formyltetrahydrofolate  (cytosol)
   Genes: CDF41776.1

6. 5-Formyltetrahydrofolate cyclo-ligase (ADP-forming), EC 6.3.3.2
   5-Formyltetrahydrofolate + ATP -> ADP + Phosphate + 5-10-Methenyltetrahydrofolate  (cytosol)
   Genes: CDF42998.1

7. Formate:tetrahydrofolate ligase (ADP-forming), EC 6.3.4.3
   ATP + Formate + Tetrahydrofolate -> ADP + Phosphate + 10-Formyltetrahydrofolate  (cytosol)
   Genes: CDF42562.1

8. 5,6,7,8-Tetrahydrofolate:NADP+ oxidoreductase, EC 1.5.1.3
   NADP + Tetrahydrofolate <-> NADPH + H+ + Dihydrofolate  (cytosol)
   Genes: CDF43096.1

9. Dihydrofolate:NADP+ oxidoreductase, EC 1.5.1.3
   Dihydrofolate + NADP <-> Folate + NADPH + H+  (cytosol)
   Genes: CDF43096.1